One subsystem of 1549858.0 (lanl/friendlyNets), a genome-scale metabolic model of Sphingomonas taxi: 35 reactions and 32 genes.
The model file names no subsystems; reactions are grouped by the subsystem or pathway that their identifiers have in BiGG, VMH, KEGG or MetaCyc, so a group may be only a fragment of its pathway.

reaction | equation | compartment | EC | gene rule | PMID
Uroporphyrinogen I carboxy-lyase | UroporphyrinogenI + 4 H+ → CoproporphyrinogenI + 4 CO2 | cytosol | 4.1.1.37 | AIT07389.1 | -
S-Adenosyl-L-methionine:precorrin-4 C20-methyltransferase | Precorrin 2 + S-Adenosyl-L-methionine ⇌ Precorrin 3A + S-Adenosyl-homocysteine + H+ | cytosol | 2.1.1.130 | AIT07653.1 | -
Precorrin 5 <=> Precorrin 6X | S-Adenosyl-L-methionine + Precorrin 5 + H2O ⇌ S-Adenosyl-homocysteine + Acetate + Precorrin 6A + 2 H+ | cytosol | 2.1.1.152 | AIT07645.1 | -
S-adenosyl-L-methionine:precorrin-4 C11 methyltransferase | Precorrin 4 + S-Adenosyl-L-methionine ⇌ S-Adenosyl-homocysteine + H+ + Precorrin 5 | cytosol | 2.1.1.133 | AIT07648.1 | -
S-Adenosyl-L-methionine:precorrin-3B C17-methyltransferase | Precorrin 3B + S-Adenosyl-L-methionine ⇌ S-Adenosyl-homocysteine + 2 H+ + Precorrin 4 | cytosol | 2.1.1.131 | AIT07652.1 | -
precorrin-6Y:NADP+ oxidoreductase | NADP + Precorrin 6B ⇌ NADPH + H+ + Precorrin 6A | cytosol | 1.3.1.54 | AIT07651.1 | -
precorrin-3A,NADH:oxygen oxidoreductase (20-hydroxylating) | NADH + O2 + 2 H+ + Precorrin 3A → H2O + NAD + Precorrin 3B | cytosol | 1.14.13.83 | AIT07655.1 | -
ATP:cob(I)yrinic acid-a,c-diamide Cobeta-adenosyltransferase | Cob(I)yrinate diamide + ATP + H+ → Triphosphate + Adenosyl cobyrinate diamide | cytosol | 2.5.1.17 | AIT07778.1 or AIT07294.1 | -
adenosylcobyric acid synthase (glutamine-hydrolysing) | 4 H2O + 4 ATP + 4 L-Glutamine + Adenosyl cobyrinate diamide → 4 ADP + 4 Phosphate + 4 L-Glutamate + 4 H+ + Adenosylcobyric acid | cytosol | 6.3.5.10 | AIT07782.1 | -
L-Glutamate:tRNA(Glu) ligase (AMP-forming) | tRNA-Glu + ATP + L-Glutamate → L-Glutamyl-tRNA-Glu + PPi + AMP + H+ | cytosol | 6.1.1.17, 6.1.1.24 | AIT07227.1 or AIT05852.1 | -
adenosylcobyric acid:(R)-1-aminopropan-2-yl phosphate ligase | (R)-1-Aminopropan-2-yl phosphate + Adenosylcobyric acid + ATP → Adenosyl cobinamide phosphate + ADP + Phosphate + H+ | cytosol | 6.3.1.10 | AIT08349.1 | -
Adenosyl cobinamide phosphate guanyltransferase | GTP + Adenosyl cobinamide phosphate → Adenosylcobinamide-GDP + PPi + H+ | cytosol | 2.7.7.62 | AIT08346.1 | -
Adenosylcobalamin 5'-phosphate synthase | alpha-Ribazole + Adenosylcobinamide-GDP ⇌ Calomide + H+ + GMP | cytosol | 2.7.8.26 | AIT07784.1 | -
adenosylcobyric acid:(R)-1-aminopropan-2-ol ligase (ADP-forming) | 1-Aminopropan-2-ol + ATP + Adenosylcobyric acid → ADP + Phosphate + H+ + Adenosyl cobinamide | cytosol | 6.3.1.10 | AIT08349.1 | -
Adenosyl cobinamide kinase | Adenosyl cobinamide + ATP → ADP + H+ + Adenosyl cobinamide phosphate | cytosol | 2.7.1.156 | AIT08346.1 | -
rxn04413 | GTP + Adenosyl cobinamide → GDP + H+ + Adenosyl cobinamide phosphate | cytosol | 2.7.1.156 | AIT08346.1 | -
5-aminolevulinate hydro-lyase (adding 5-aminolevulinate and cyclizing; porphobilinogen-forming) | 2 5-Aminolevulinate → 2 H2O + H+ + Porphobilinogen | cytosol | 4.2.1.24 | AIT05432.1 | -
porphobilinogen:(4-[2-carboxyethyl]-3-[carboxymethyl]pyrrol-2-yl)methyltransferase (hydrolysing) | 4 Porphobilinogen + H2O → Hydroxymethylbilane + 4 NH3 | cytosol | 2.5.1.61, 4.3.1.8 | AIT07318.1 | -
Hydroxymethylbilane hydro-lyase(cyclizing) | Hydroxymethylbilane ⇌ UroporphyrinogenIII + H2O | cytosol | 4.2.1.75 | AIT07319.1 | -
Uroporphyrinogen-III carboxy-lyase | 4 H+ + UroporphyrinogenIII → 4 CO2 + CoproporphyrinogenIII | cytosol | 4.1.1.37 | AIT07389.1 | -
Coproporphyrinogen:oxygen oxidoreductase(decarboxylating) | CoproporphyrinogenIII + O2 + 2 H+ → ProtoporphyrinogenIX + 2 H2O + 2 CO2 | cytosol | 1.3.3.3 | AIT06489.1 | -
S-Adenosyl-L-methionine:uroporphyrin-III C-methyltransferase | NAD + Precorrin 2 ⇌ Sirohydrochlorin + NADH + 2 H+ | cytosol | 1.3.1.76 | AIT08243.1 | -
S-Adenosyl-L-methionine:uroporphyrin-III C-methyltransferase | Siroheme + 2 H+ ⇌ Sirohydrochlorin + Fe2+ | cytosol | 4.99.1.4 | AIT08243.1 | -
Fe(II):oxygen oxidoreductase | O2 + 4 H+ + 4 Fe2+ → 4 fe3 + 2 H2O | cytosol | 1.16.3.1 | AIT06117.1 | -
protoheme ferro-lyase (protoporphyrin-forming) | Protoporphyrin + Fe2+ ⇌ Heme + 2 H+ | cytosol | 4.99.1.1 | AIT07281.1 | -
protoheme IX farnesyltransferase | Heme + Farnesyldiphosphate + H2O → hemeO + PPi + H+ | cytosol | 2.5.1.- | AIT07521.1 | -
L-threonine-O-3-phosphate carboxy-lyase | L-Threonine phosphate + H+ → CO2 + (R)-1-Aminopropan-2-yl phosphate | cytosol | 4.1.1.81 | AIT08348.1 | -
S-Adenosyl-L-methionine:1-precorrin-6Y C5,15-methyltransferase (C-12-decarboxylating) | Precorrin 6B + 2 S-Adenosyl-L-methionine → Precorrin 8 + CO2 + 2 S-Adenosyl-homocysteine + 2 H+ | cytosol | 2.1.1.132 | AIT07650.1 | -
Precorrin 8X 11,12-methylmutase | 3 H+ + Precorrin 8 ⇌ Hydrogenobyrinate | cytosol | 5.4.1.2, 5.4.99.61 | AIT07654.1 | -
rxn06887 | Hydrogenobyrinate + 2 H2O + 2 ATP + 2 L-Glutamine → Hydrogenobyrinate diamide + 2 ADP + 2 Phosphate + 2 L-Glutamate + 2 H+ | cytosol | 6.3.5.9 | AIT07647.1 | -
hydrogenobyrinic-acid-a,c-diamide:cobalt cobalt-ligase (ADP-forming) | Co2+ + H2O + ATP + Hydrogenobyrinate diamide → Cob(II)yrinate diamide + ADP + Phosphate + 2 H+ | cytosol | 6.6.1.2 | AIT06573.1 or AIT06570.1 or AIT07656.1 | -
ATP:cobinamide Cobeta-adenosyltransferase | Cobinamide + ATP + H+ → Triphosphate + Adenosyl cobinamide | cytosol | 2.5.1.17 | AIT07294.1 or AIT07778.1 or AIT07778.1 | -
ATP:cob(I)alamin Co-beta-adenosyltransferase | ATP + Cbl → Calomide + Triphosphate | cytosol | 2.5.1.17 | AIT07778.1 or AIT07294.1 | -
Nicotinate-nucleotide:dimethylbenzimidazole phospho-D-ribosyltransferase | Dimethylbenzimidazole + Nicotinate ribonucleotide ⇌ H+ + Niacin + alpha-Ribazole 5'-phosphate | cytosol | 2.4.2.21 | AIT07783.1 | -
alpha-ribazole 5-phosphate phosphatase | alpha-Ribazole 5'-phosphate + H2O → alpha-Ribazole + Phosphate | cytosol | 3.1.3.73 | AIT07785.1 | -

Genes: AIT07645.1, AIT07389.1, AIT08349.1, AIT07653.1, AIT07318.1, AIT07319.1, AIT07778.1, AIT07294.1, AIT07647.1, AIT07227.1, AIT05852.1, AIT07521.1, AIT05432.1, AIT08243.1, AIT08348.1, AIT08346.1, AIT07782.1, AIT07650.1, AIT06573.1, AIT06570.1, AIT07656.1, AIT07648.1, AIT07785.1, AIT06489.1, AIT07784.1, AIT07652.1, AIT06117.1, AIT07655.1, AIT07783.1, AIT07654.1, AIT07651.1, AIT07281.1

Subsystem: Porphyrin and chlorophyll metabolism